Glycolysis / Gluconeogenesis in Arthrobacter arilaitensis (strain DSM 16368 / CIP 108037 / JCM 13566 / Re117)
Subsystem of Path2Models BMID000000141900, a genome-scale metabolic model of Arthrobacter arilaitensis (strain DSM 16368 / CIP 108037 / JCM 13566 / Re117). It holds 40 reactions and 76 genes.
The model assigns no subsystems; reactions are grouped by the KEGG pathway of their KEGG reaction, so a group may be only a fragment of its pathway. Arrows are two-way because the pipeline did not curate directions.

1. D-fructose-1,6-bisphosphate D-glyceraldehyde-3-phosphate-lyase (glycerone-phosphate-forming), EC 4.1.2.13
   D-fructofuranose 1,6-bisphosphate(4-) <=> D-glyceraldehyde 3-phosphate + glycerone phosphate  (intracellular)
   Genes: fbaA or MetaCyc_GI6T_226_MONOMER

2. D-glyceraldehyde-3-phosphate:NAD+ oxidoreductase (phosphorylating), EC 1.2.1.12, 1.2.1.13, 1.2.1.59
   H(+) + NADH(2-) + 3-phosphonato-D-glyceroyl phosphate(4-) <=> D-glyceraldehyde 3-phosphate + NAD(+) + phosphate  (intracellular)
   Genes: AARI_RS08650 or gap or MetaCyc_GI6T_1713_MONOMER or MetaCyc_GI6T_2066_MONOMER

3. D-glyceraldehyde-3-phosphate aldose-ketose-isomerase, EC 5.3.1.1
   glycerone phosphate <=> D-glyceraldehyde 3-phosphate  (intracellular)
   Genes: tpiA or MetaCyc_GI6T_2064_MONOMER

4. D-glyceraldehyde-3-phosphate:NADP+ oxidoreductase (phosphorylating), EC 1.2.1.13, 1.2.1.59
   H(+) + 3-phosphonato-D-glyceroyl phosphate(4-) + NADPH <=> NADP(+) + D-glyceraldehyde 3-phosphate + phosphate  (intracellular)
   Genes: AARI_RS08650 or gap

5. Acetaldehyde:NADP+ oxidoreductase, EC 1.2.1.3, 1.2.1.4, 1.2.1.5
   H2O + NADP(+) + acetaldehyde <=> 2 H(+) + acetate + NADPH  (intracellular)
   Genes: adh or AARI_RS04220

6. Acetaldehyde:NAD+ oxidoreductase, EC 1.17.1.4, 1.2.1.18, 1.2.1.19, 1.2.1.21, 1.2.1.22, 1.2.1.24, 1.2.1.28, 1.2.1.3, 1.2.1.31, 1.2.1.32, 1.2.1.36, 1.2.1.39, 1.2.1.41, 1.2.1.46, 1.2.1.47, 1.2.1.48, 1.2.1.5, 1.2.1.69, 1.2.1.8, 1.5.1.12
   H2O + acetaldehyde + NAD(+) <=> 2 H(+) + NADH(2-) + acetate  (intracellular)
   Genes: adh or AARI_RS04220 or MetaCyc_GI6T_66_MONOMER or MetaCyc_GI6T_799_MONOMER or MetaCyc_GI6T_2807_MONOMER or MetaCyc_GI6T_2815_MONOMER

7. Acetate:CoA ligase (AMP-forming), EC 6.2.1.1
   diphosphate(3-) + AMP + acetyl-CoA(4-) <=> CoA + acetate + ATP  (intracellular)
   Genes: acs or AARI_RS08245 or AARI_RS08250 or acs or MetaCyc_GI6T_278_MONOMER or MetaCyc_GI6T_2705_MONOMER

8. Acetate:CoA ligase (ADP-forming), EC 6.2.1.13
   CoA + acetate + ATP <=> acetyl-CoA(4-) + ADP + phosphate  (intracellular)
   Genes: acs or AARI_RS08245 or AARI_RS08250 or acs

9. acetyl-CoA:enzyme N6-(dihydrolipoyl)lysine S-acetyltransferase, EC 2.3.1.12
   dihydrolipoylprotein + acetyl-CoA(4-) <=> CoA + [Dihydrolipoyllysine-residue acetyltransferase] S-acetyldihydrolipoyllysine  (intracellular)
   Genes: AARI_RS05525 or AARI_RS13115 or AARI_RS15310 or AARI_RS04710 or pdhA or AARI_RS05520 or AARI_RS05855 or AARI_RS05860 or aceE or lpdA or AARI_RS13120 or pdhA or AARI_RS15315 or pdhA

10. R03270, EC 1.2.4.1
   H(+) + [Dihydrolipoyllysine-residue acetyltransferase] S-acetyldihydrolipoyllysine + Thiamine diphosphate <=> 2-Hydroxyethyl-ThPP + Enzyme N6-(lipoyl)lysine  (intracellular)
   Genes: pdhA or AARI_RS05520 or AARI_RS05855 or AARI_RS05860 or aceE or AARI_RS13120 or pdhA or AARI_RS15315 or pdhA or AARI_RS04710 or AARI_RS05525 or lpdA or AARI_RS13115 or AARI_RS15310

11. pyruvate:thiamin diphosphate acetaldehydetransferase (decarboxylating), EC 1.2.4.1, 2.2.1.6, 4.1.1.1
   H(+) + H(+) + pyruvate + Thiamine diphosphate <=> CO(2) + 2-Hydroxyethyl-ThPP  (intracellular)
   Genes: pdhA or AARI_RS05520 or AARI_RS05855 or AARI_RS05860 or aceE or AARI_RS13120 or pdhA or AARI_RS15315 or pdhA or AARI_RS01495 or AARI_RS03430 or AARI_RS07550 or ilvN or AARI_RS04710 or AARI_RS05525 or lpdA or AARI_RS13115 or AARI_RS15310 or MetaCyc_GI6T_1940_MONOMER or MetaCyc_GI6T_1060_MONOMER or MetaCyc_GI6T_1061_MONOMER or MetaCyc_GI6T_1671_MONOMER

12. GTP:oxaloacetate carboxy-lyase (adding GTP;phosphoenolpyruvate-forming), EC 4.1.1.32
   H(+) + oxaloacetate + GTP <=> CO(2) + GDP(2-) + phosphoenolpyruvate  (intracellular)
   Genes: AARI_RS02930 or MetaCyc_GI6T_537_MONOMER

13. ITP:oxaloacetate carboxy-lyase (adding ITP; phosphoenolpyruvate-forming), EC 4.1.1.32, 4.1.1.49
   H(+) + CO(2) + phosphoenolpyruvate + IDP <=> ITP(3-) + oxaloacetate  (intracellular)
   Genes: AARI_RS02930

14. ATP:oxaloacetate carboxy-lyase (transphosphorylating;phosphoenolpyruvate-forming), EC 4.1.1.49
   CO(2) + ADP + phosphoenolpyruvate <=> ATP + oxaloacetate  (intracellular)
   Genes: AARI_RS02930

15. pyruvate:ferredoxin 2-oxidoreductase (CoA-acetylating), EC 1.2.7.-, 1.2.7.1
   H(+) + CO(2) + reduced ferredoxin + acetyl-CoA(4-) <=> CoA + oxidized ferredoxin + pyruvate  (intracellular)
   Genes: AARI_RS04710 or pdhA or AARI_RS05520 or AARI_RS05525 or AARI_RS05855 or AARI_RS05860 or aceE or lpdA or AARI_RS13115 or AARI_RS13120 or pdhA or AARI_RS15310 or AARI_RS15315 or pdhA

16. ATP:pyruvate 2-O-phosphotransferase, EC 2.7.1.40
   pyruvate + ATP <=> H(+) + ADP + phosphoenolpyruvate  (intracellular)
   Genes: pyk or ndk or MetaCyc_GI6T_2106_MONOMER

17. 2-phospho-D-glycerate hydro-lyase (phosphoenolpyruvate-forming), EC 4.2.1.11
   H2O + phosphoenolpyruvate <=> 2-phospho-D-glycerate  (intracellular)
   Genes: eno or MetaCyc_GI6T_801_MONOMER

18. 2-Phospho-D-glycerate 2,3-phosphomutase, EC 5.4.2.1, 5.4.2.4
   3-phospho-D-glycerate <=> 2-phospho-D-glycerate  (intracellular)
   Genes: AARI_RS01645 or AARI_RS02040 or AARI_RS03060 or AARI_RS03635 or MetaCyc_GI6T_272_MONOMER or MetaCyc_GI6T_355_MONOMER or MetaCyc_GI6T_680_MONOMER or MetaCyc_GI6T_2402_MONOMER or MetaCyc_GI6T_2666_MONOMER or MetaCyc_GI6T_3060_MONOMER or MetaCyc_GI6T_566_MONOMER

19. (S)-Lactate:NAD+ oxidoreductase, EC 1.1.1.27
   H(+) + NADH(2-) + pyruvate <=> (S)-lactate + NAD(+)  (intracellular)
   Genes: AARI_RS16645

20. ethanol:NAD+ oxidoreductase, EC 1.1.1.1, 1.1.1.6, 1.1.1.71, 1.1.1.78
   H(+) + NADH(2-) + acetaldehyde <=> ethanol + NAD(+)  (intracellular)
   Genes: adhP or AARI_RS14505 or MetaCyc_GI6T_150_MONOMER or MetaCyc_GI6T_2912_MONOMER

21. Ethanol:NADP+ oxidoreductase, EC 1.1.1.1, 1.1.1.184, 1.1.1.191, 1.1.1.2, 1.1.1.21, 1.1.1.215, 1.1.1.263, 1.1.1.265, 1.1.1.283, 1.1.1.71, 1.1.1.72, 1.1.1.79, 1.1.1.91
   H(+) + NADPH + acetaldehyde <=> ethanol + NADP(+)  (intracellular)
   Genes: adhP or AARI_RS14505 or MetaCyc_GI6T_1147_MONOMER

22. ethanol:cytochrome c oxidoreductase, EC 1.1.2.8
   2 H(+) + 2 ferrocytochrome c + acetaldehyde <=> 2 ferricytochrome c + ethanol  (intracellular)
   Genes: adhP or AARI_RS14505

23. ethanol:cytochrome c oxidoreductase, EC 1.1.2.7
   2 H(+) + 2 a reduced cytochrome cL + acetaldehyde <=> ethanol + 2 Cytochrome cL  (intracellular)
   Genes: adhP or AARI_RS14505

24. enzyme N6-(dihydrolipoyl)lysine:NAD+ oxidoreductase, EC 1.8.1.4
   H(+) + NADH(2-) + Enzyme N6-(lipoyl)lysine <=> dihydrolipoylprotein + NAD(+)  (intracellular)
   Genes: AARI_RS04710 or lpdA or AARI_RS06780 or sucB or pdhA or AARI_RS05520 or AARI_RS05525 or AARI_RS05855 or AARI_RS05860 or aceE or AARI_RS13115 or AARI_RS13120 or pdhA or AARI_RS15310 or AARI_RS15315 or pdhA

25. ATP:D-fructose-6-phosphate 1-phosphotransferase, EC 2.7.1.11
   H(+) + D-fructofuranose 1,6-bisphosphate(4-) + ADP <=> ATP + beta-D-fructofuranose 6-phosphate(2-)  (intracellular)
   Genes: AARI_RS12850 or glpX or MetaCyc_GI6T_2574_MONOMER

26. D-Fructose-1,6-bisphosphate 1-phosphohydrolase, EC 3.1.3.11
   H2O + D-fructofuranose 1,6-bisphosphate(4-) <=> beta-D-fructofuranose 6-phosphate(2-) + phosphate  (intracellular)
   Genes: glpX or AARI_RS12850 or MetaCyc_GI6T_829_MONOMER

27. alpha-D-Glucose 6-phosphate ketol-isomerase, EC 5.3.1.9
   beta-D-fructofuranose 6-phosphate(2-) <=> alpha-D-glucose 6-phosphate(2-)  (intracellular)
   Genes: AARI_RS10305 or MetaCyc_GI6T_2052_MONOMER

28. alpha-D-Glucose 1-phosphate 1,6-phosphomutase, EC 5.4.2.10, 5.4.2.2, 5.4.2.5, 5.4.2.6, 5.4.2.8
   alpha-D-glucose 6-phosphate(2-) <=> alpha-D-glucose 1-phosphate(2-)  (intracellular)
   Genes: pgm or MetaCyc_GI6T_68_MONOMER

29. alpha-D-Glucose 6-phosphate ketol-isomerase, EC 5.1.3.15, 5.3.1.9
   alpha-D-glucose 6-phosphate(2-) <=> beta-D-glucose 6-phosphate(2-)  (intracellular)
   Genes: AARI_RS10305

30. D-glucose-6-phosphate aldose-ketose-isomerase, EC 5.3.1.9
   beta-D-fructofuranose 6-phosphate(2-) <=> beta-D-glucose 6-phosphate(2-)  (intracellular)
   Genes: AARI_RS10305 or MetaCyc_GI6T_2052_MONOMER

31. Polyphosphate:D-glucose 6-phosphotransferase, EC 2.7.1.63
   beta-D-glucose + an oligophosphate <=> an oligophosphate + beta-D-glucose 6-phosphate(2-)  (intracellular)
   Genes: ppgK

32. Polyphosphate:D-glucose 6-phosphotransferase, EC 2.7.1.63
   an oligophosphate + alpha-D-glucose <=> an oligophosphate + alpha-D-glucose 6-phosphate(2-)  (intracellular)
   Genes: ppgK

33. ATP:alpha-D-glucose 6-phosphotransferase, EC 2.7.1.1, 2.7.1.2
   H(+) + alpha-D-glucose 6-phosphate(2-) + ADP <=> ATP + alpha-D-glucose  (intracellular)
   Genes: ppgK

34. alpha-D-Glucose 6-phosphate phosphohydrolase, EC 3.1.3.9
   H2O + alpha-D-glucose 6-phosphate(2-) <=> phosphate + alpha-D-glucose  (intracellular)
   Genes: ppgK

35. ADP:D-glucose 6-phosphotransferase, EC 2.7.1.147
   H(+) + AMP + alpha-D-glucose 6-phosphate(2-) <=> ADP + alpha-D-glucose  (intracellular)
   Genes: ppgK

36. D-glucose 1-epimerase, EC 5.1.3.3
   beta-D-glucose <=> alpha-D-glucose  (intracellular)

37. ATP:beta-D-glucose 6-phosphotransferase, EC 2.7.1.1, 2.7.1.2
   H(+) + beta-D-glucose 6-phosphate(2-) + ADP <=> beta-D-glucose + ATP  (intracellular)
   Genes: ppgK

38. ADP:D-glucose 6-phosphotransferase, EC 2.7.1.147
   H(+) + AMP + beta-D-glucose 6-phosphate(2-) <=> beta-D-glucose + ADP  (intracellular)
   Genes: ppgK

39. ADP:D-fructose-6-phosphate 1-phosphotransferase, EC 2.7.1.146
   H(+) + AMP + D-fructofuranose 1,6-bisphosphate(4-) <=> ADP + beta-D-fructofuranose 6-phosphate(2-)  (intracellular)
   Genes: glpX or AARI_RS12850

40. ATP:3-phospho-D-glycerate 1-phosphotransferase, EC 2.7.2.3
   3-phosphonato-D-glyceroyl phosphate(4-) + ADP <=> 3-phospho-D-glycerate + ATP  (intracellular)
   Genes: AARI_RS10365 or MetaCyc_GI6T_2065_MONOMER

Genes: fbaA, MetaCyc_GI6T_226_MONOMER, adh, AARI_RS04220, MetaCyc_GI6T_66_MONOMER, MetaCyc_GI6T_799_MONOMER, MetaCyc_GI6T_2807_MONOMER, MetaCyc_GI6T_2815_MONOMER, adhP, AARI_RS14505, MetaCyc_GI6T_150_MONOMER, MetaCyc_GI6T_2912_MONOMER, pdhA, AARI_RS05520, AARI_RS05855, AARI_RS05860, aceE, AARI_RS13120, AARI_RS15315, AARI_RS01495, AARI_RS03430, AARI_RS07550, ilvN, AARI_RS04710, AARI_RS05525, lpdA, AARI_RS13115, AARI_RS15310, MetaCyc_GI6T_1940_MONOMER, MetaCyc_GI6T_1060_MONOMER, MetaCyc_GI6T_1061_MONOMER, MetaCyc_GI6T_1671_MONOMER, pyk, ndk, MetaCyc_GI6T_2106_MONOMER, eno, MetaCyc_GI6T_801_MONOMER, AARI_RS01645, AARI_RS02040, AARI_RS03060, AARI_RS03635, MetaCyc_GI6T_272_MONOMER, MetaCyc_GI6T_355_MONOMER, MetaCyc_GI6T_680_MONOMER, MetaCyc_GI6T_2402_MONOMER, MetaCyc_GI6T_2666_MONOMER, MetaCyc_GI6T_3060_MONOMER, MetaCyc_GI6T_566_MONOMER, AARI_RS08650, gap, MetaCyc_GI6T_1713_MONOMER, MetaCyc_GI6T_2066_MONOMER, tpiA, MetaCyc_GI6T_2064_MONOMER, AARI_RS12850, glpX, MetaCyc_GI6T_2574_MONOMER, MetaCyc_GI6T_829_MONOMER, AARI_RS10305, MetaCyc_GI6T_2052_MONOMER, pgm, MetaCyc_GI6T_68_MONOMER, AARI_RS06780, sucB, AARI_RS10365, MetaCyc_GI6T_2065_MONOMER, ppgK, AARI_RS02930, MetaCyc_GI6T_537_MONOMER, acs, AARI_RS08245, AARI_RS08250, MetaCyc_GI6T_278_MONOMER, MetaCyc_GI6T_2705_MONOMER, AARI_RS16645, MetaCyc_GI6T_1147_MONOMER